Histidine metabolism in an organism or community that the file does not name
Subsystem of CP043320 (sDiegoMart/coralme), a genome-scale metabolic model of an organism or community that the file does not name. It holds 9 reactions and 13 genes.
The model file names no subsystems; reactions are grouped by the subsystem or pathway that their identifiers have in BiGG, VMH, KEGG or MetaCyc, so a group may be only a fragment of its pathway.

1. ATP phosphoribosyltransferase, EC 2.4.2.17
   ATP + 5-Phospho-alpha-D-ribose 1-diphosphate → Diphosphate + 1-(5-Phosphoribosyl)-ATP  (cytosol)
   Genes: G_PA14_57800 [FXF61_01980] and G_PA14_65250 [FXF61_10655]

2. Phosphoribosyl-ATP pyrophosphatase, EC 3.6.1.31
   H2O + 1-(5-Phosphoribosyl)-ATP → H+ + Diphosphate + 1-(5-Phosphoribosyl)-AMP  (cytosol)
   Genes: G_PA14_66950 [FXF61_11615]

3. Phosphoribosyl-AMP cyclohydrolase, EC 3.5.4.19
   H2O + 1-(5-Phosphoribosyl)-AMP → 1-(5-Phosphoribosyl)-5-[(5-phosphoribosylamino)methylideneamino]imidazole-4-carboxamide  (cytosol)
   Genes: G_PA14_66940 [FXF61_11610]

4. 1-(5-phosphoribosyl)-5-[(5-phosphoribosylamino)methylideneamino)imidazole-4-carboxamide isomerase, EC 5.3.1.16
   1-(5-Phosphoribosyl)-5-[(5-phosphoribosylamino)methylideneamino]imidazole-4-carboxamide ⇌ 5-[(5-phospho-1-deoxyribulos-1-ylamino)methylideneamino]-1-(5-phosphoribosyl)imidazole-4-carboxamide  (cytosol)
   Genes: G_PA14_67890 [FXF61_12980]

5. Imidazole-glycerol-3-phosphate synthase, EC 2.4.2.-, 4.1.3.-
   L-Glutamine + 5-[(5-phospho-1-deoxyribulos-1-ylamino)methylideneamino]-1-(5-phosphoribosyl)imidazole-4-carboxamide → L-Glutamate + H+ + 5-Amino-1-(5-Phospho-D-ribosyl)imidazole-4-carboxamide + D-erythro-1-(Imidazol-4-yl)glycerol 3-phosphate  (cytosol)
   Genes: G_PA14_67880 [FXF61_12975] and G_PA14_67920 [FXF61_12985]

6. Imidazoleglycerol-phosphate dehydratase, EC 4.2.1.19
   D-erythro-1-(Imidazol-4-yl)glycerol 3-phosphate → H2O + 3-(Imidazol-4-yl)-2-oxopropyl phosphate  (cytosol)
   Genes: G_PA14_67930 [FXF61_12990]

7. Histidinol-phosphate transaminase, EC 2.6.1.9
   L-Glutamate + 3-(Imidazol-4-yl)-2-oxopropyl phosphate → 2-Oxoglutarate + L-Histidinol phosphate  (cytosol)
   Genes: G_PA14_23290 [FXF61_05655] or G_PA14_57770 [FXF61_01990]

8. Histidinol-phosphatase, EC 3.1.3.15, 3.1.3.82, 3.1.3.83
   H2O + L-Histidinol phosphate → Phosphate + L-Histidinol  (cytosol)
   Genes: G_PA14_00070 [FXF61_00245] or G_PA14_04380 [FXF61_13650]

9. Histidinol dehydrogenase, EC 1.1.1.23
   H2O + 2 NAD+ + L-Histidinol → 3 H+ + 2 NADH + L-Histidine  (cytosol)
   Genes: G_PA14_57780 [FXF61_01985]